One subsystem of AGORA2 Staphylococcus aureus M1216, a genome-scale metabolic model of Staphylococcus aureus M1216, version 2.01: 24 reactions and 11 genes.

reaction | equation | compartment | EC | gene rule | PMID
Hydroxybenzoate octaprenyltransferase | 4-hydroxybenzoate + all-trans-Octaprenyl diphosphate => 3-Octaprenyl-4-hydroxybenzoate + Diphosphate | cytosol | 2.5.1.39 | - | -
Octaprenyl-hydroxybenzoate decarboxylase | 3-Octaprenyl-4-hydroxybenzoate + proton => 2-Octaprenylphenol + Carbon dioxide | cytosol | 4.1.1.- | - | -
2-Octaprenylphenol hydroxylase (anaerobic) | 2-Octaprenylphenol + 2 ATP + 3 Water + Nicotinamide adenine dinucleotide => 2-Octaprenyl-6-hydroxyphenol + 2 ADP + 3 proton + Nicotinamide adenine dinucleotide - reduced + 2 hydrogenphosphate | cytosol | - | - | -
2-octaprenyl-6-hydroxyphenol methylase | 2-Octaprenyl-6-hydroxyphenol + S-Adenosyl-L-methionine => 2-Octaprenyl-6-methoxyphenol + S-Adenosyl-L-homocysteine + proton | cytosol | 2.1.1.222, 2.1.1.64 | - | -
2-octaprenyl-6-methoxyphenol hydroxylase (anaerobic) | 2-Octaprenyl-6-methoxyphenol + 2 ATP + 3 Water + Nicotinamide adenine dinucleotide => 2-Octaprenyl-6-methoxy-1,4-benzoquinol + 2 ADP + 3 proton + Nicotinamide adenine dinucleotide - reduced + 2 hydrogenphosphate | cytosol | 1.14.13.- | - | -
2-Octaprenyl-6-methoxy-benzoquinol methylase | 2-Octaprenyl-6-methoxy-1,4-benzoquinol + S-Adenosyl-L-methionine => 2-Octaprenyl-3-methyl-6-methoxy- 1,4-benzoquinol + S-Adenosyl-L-homocysteine + proton | cytosol | 2.1.1.201 | - | -
2-Octaprenyl-3-methyl-6-methoxy-1,4-benzoquinol hydroxylase (anaerobic) | 2-Octaprenyl-3-methyl-6-methoxy- 1,4-benzoquinol + 2 ATP + 3 Water + Nicotinamide adenine dinucleotide => 2-Octaprenyl-3-methyl-5-hydroxy-6-methoxy-1,4-benzoquinol + 2 ADP + 3 proton + Nicotinamide adenine dinucleotide - reduced + 2 hydrogenphosphate | cytosol | 1.14.13.- | - | -
3-Dimethylubiquinonol 3-methyltransferase | 2-Octaprenyl-3-methyl-5-hydroxy-6-methoxy-1,4-benzoquinol + S-Adenosyl-L-methionine => S-Adenosyl-L-homocysteine + proton + Ubiquinol-8 | cytosol | 2.1.1.64 | - | -
S-adenosylmethione,2-demthylmenaquinone methyltransferase (menaquinone 7) | S-Adenosyl-L-homocysteine + Menaquinol 7 + Nicotinamide adenine dinucleotide phosphate => 2-Demethylmenaquinone 7 + S-Adenosyl-L-methionine + Nicotinamide adenine dinucleotide phosphate - reduced | cytosol | - | - | -
1,4-dihydroxy-2-naphthoate polyprenyltransferase | 2-Demethylmenaquinone 7 + Carbon dioxide + Nicotinamide adenine dinucleotide - reduced + Diphosphate => 1,4-Dihydroxy-2-naphthoate + all-trans-Heptaprenyl diphosphate + Nicotinamide adenine dinucleotide | cytosol | 2.5.1.74 | - | -
1,4-dihydroxy-2-naphthoate octaprenyltransferase | 1,4-Dihydroxy-2-naphthoate + all-trans-Octaprenyl diphosphate => 2-Demethylmenaquinone 8 + Carbon dioxide + proton + Diphosphate | cytosol | - | 1158477.3.426.peg | -
S-adenosylmethione:2-demthylmenaquinone methyltransferase (menaquinone 8) | 2-Demethylmenaquinone 8 + S-Adenosyl-L-methionine <=> S-Adenosyl-L-homocysteine + proton + Menaquinone 8 | cytosol | - | 1158477.3.913.peg | -
1,4-dihydroxy-2-naphthoate octaprenyltransferase | 1,4-Dihydroxy-2-naphthoate + proton + all-trans-Octaprenyl diphosphate => 2-Demethylmenaquinol 8 + Carbon dioxide + Diphosphate | cytosol | 2.5.1.74 | - | -
S-adenosylmethione:2-demthylmenaquinole methyltransferase (menaquinone 8) | 2-Demethylmenaquinol 8 + S-Adenosyl-L-methionine => S-Adenosyl-L-homocysteine + proton + Menaquinol 8 | cytosol | 2.1.1.163 | - | -
2 succinyl 6 hydroxy 2 4 cyclohexadiene 1 carboxylate synthase | 2-Oxoglutarate + proton + Isochorismate <=> 2-Succinyl-6-hydroxy-2,4-cyclohexadiene-1-carboxylate + Carbon dioxide + Pyruvate | cytosol | 4.2.99.20, 2.2.1.9 | - | -
O-succinylbenzoate-CoA synthase | 2-Succinyl-6-hydroxy-2,4-cyclohexadiene-1-carboxylate => Water + o-Succinylbenzoate | cytosol | 4.2.1.- | 1158477.3.1227.peg | -
o-succinylbenzoate-CoA ligase | ATP + Coenzyme A + o-Succinylbenzoate => AMP + Diphosphate + O-Succinylbenzoyl-CoA | cytosol | 6.2.1.26 | 1158477.3.1228.peg | -
1,4-dihydroxy-2-naphthoyl-CoA synthase | proton + O-Succinylbenzoyl-CoA => 1,4-Dihydroxy-2-naphthoyl-CoA + Water | cytosol | - | U79_RS06195 | -
1,4-dihydroxy-2-naphthoyl-CoA hydrolase | 1,4-Dihydroxy-2-naphthoyl-CoA + Water => Coenzyme A + 1,4-Dihydroxy-2-naphthoate + proton | cytosol | - | 1158477.3.328.peg | -
naphthoate synthase | O-Succinylbenzoyl-CoA => Coenzyme A + 1,4-Dihydroxy-2-naphthoate | cytosol | 4.1.3.36 | 1158477.3.430.peg | -
4-hydroxybenzoate:pyruvate ligase, reversible | 4-hydroxybenzoate + Pyruvate <=> chorismate | cytosol | - | - | -
isochorismate synthase | chorismate <=> Isochorismate | cytosol | 5.4.99.6 | 1158477.3.427.peg | -
2-succinyl-5-enolpyruvyl-6-hydroxy-3-cyclohexene-1-carboxylic-acid synthase | 2-Oxoglutarate + proton + Isochorismate => 2-Succinyl-5-enolpyruvyl-6-hydroxy-3-cyclohexene-1-carboxylate + Carbon dioxide | cytosol | 2.2.1.9 | 1158477.3.428.peg | -
2-succinyl-6-hydroxy-2,4-cyclohexadiene-1-carboxylate synthase | 2-Succinyl-5-enolpyruvyl-6-hydroxy-3-cyclohexene-1-carboxylate => 2-Succinyl-6-hydroxy-2,4-cyclohexadiene-1-carboxylate + Pyruvate | cytosol | 4.2.99.20 | 1158477.3.429.peg or 1158477.3.763.peg | -

Subsystem: Ubiquinone and other terpenoid-quinone biosynthesis